B_producta (DriesClose/Validation-PaRMMoSaHN): ethylene glycol degradation
Organism: an organism or community that the file does not name
6 reactions and 6 genes.

1. 1,2-Ethanediol:NAD+ oxidoreductase (rxn01305_c0), EC 1.1.1.77
   NAD + 1,2-Ethanediol ⇌ H+ + NADH + Glycolaldehyde  (cytosol)
   Genes: OCPOBL_06500 or OCPOBL_08295 or OCPOBL_14770 or OCPOBL_15640 or OCPOBL_18875
   KEGG R01781; MetaNetX MNXR107167

2. glycolaldehyde:NAD+ oxidoreductase (rxn00979_c0), EC 1.2.1.21
   H2O + NAD + Glycolaldehyde ⇌ 2 H+ + NADH + Glycolate  (cytosol)
   Genes: OCPOBL_13455
   KEGG R01333; MetaNetX MNXR100060

3. Propane-1,2-diol:NAD+ oxidoreductase (rxn01615_c0), EC 1.1.1.77
   NAD + 1,2-Propanediol ⇌ H+ + NADH + L-Lactaldehyde  (cytosol)
   Genes: OCPOBL_06500 or OCPOBL_08295 or OCPOBL_14770 or OCPOBL_15640 or OCPOBL_18875
   KEGG R02257; MetaNetX MNXR107413

4. (S)-lactaldehyde:NAD+ oxidoreductase (rxn01053_c0), EC 1.2.1.21
   H2O + NAD + L-Lactaldehyde → 2 H+ + NADH + L-Lactate  (cytosol)
   Genes: OCPOBL_13455
   KEGG R01446; MetaNetX MNXR101018

5. (S)-Propane-1,2-diol:NAD+ oxidoreductase (rxn15317_c0), EC 1.1.1.77
   NAD + (2S)-propane-1,2-diol ⇌ H+ + NADH + L-Lactaldehyde  (cytosol)
   Genes: OCPOBL_06500 or OCPOBL_08295 or OCPOBL_14770 or OCPOBL_15640 or OCPOBL_18875

6. (R)-Propane-1,2-diol:NAD+ oxidoreductase (rxn02209_c0), EC 1.1.1.77
   NAD + (R)-1,2-Propanediol ⇌ H+ + NADH + D-Lactaldehyde  (cytosol)
   Genes: OCPOBL_06500 or OCPOBL_08295 or OCPOBL_14770 or OCPOBL_15640 or OCPOBL_18875
   KEGG R03080; MetaNetX MNXR95713

Genes: OCPOBL_13455, OCPOBL_06500, OCPOBL_08295, OCPOBL_14770, OCPOBL_15640, OCPOBL_18875